Cardiolipin Biosynthesis CL(i-12:0/a-13:0/i-15:0/18:2(9Z,11Z))[rac] (SMP0408356)

Organism: Mus musculus
Category: Metabolite Pathway / Metabolic

Summary:
Cardiolipin (CL) is an important component of the inner mitochondrial membrane where it constitutes about 20% of the total lipid composition. It is essential for the optimal function of numerous enzymes that are involved in mitochondrial energy metabolism (Wikipedia). Cardiolipin biosynthesis occurs mainly in the mitochondria, but there also exists an alternative synthesis route for CDP-diacylglycerol that takes place in the endoplasmic reticulum. This second route may supplement this pathway. All membrane-localized enzymes are coloured dark green in the image. First, dihydroxyacetone phosphate (or glycerone phosphate) from glycolysis is used by the cytosolic enzyme glycerol-3-phosphate dehydrogenase [NAD(+)] to synthesize sn-glycerol 3-phosphate. Second, the mitochondrial outer membrane enzyme glycerol-3-phosphate acyltransferase esterifies an acyl-group to the sn-1 position of sn-glycerol 3-phosphate to form 1-acyl-sn-glycerol 3-phosphate (lysophosphatidic acid or LPA). Third, the enzyme 1-acyl-sn-glycerol-3-phosphate acyltransferase converts LPA into phosphatidic acid (PA or 1,2-diacyl-sn-glycerol 3-phosphate) by esterifying an acyl-group to the sn-2 position of the glycerol backbone. PA is then transferred to the inner mitochondrial membrane to continue cardiolipin synthesis. Fourth, magnesium-dependent phosphatidate cytidylyltransferase catalyzes the conversion of PA into CDP-diacylglycerol. Fifth, CDP-diacylglycerol--glycerol-3-phosphate 3-phosphatidyltransferase synthesizes phosphatidylglycerophosphate (PGP). Sixth, phosphatidylglycerophosphatase and protein-tyrosine phosphatase dephosphorylates PGP to form phosphatidylglycerol (PG). Last, cardiolipin synthase catalyzes the synthesis of cardiolipin by transferring a phosphatidyl group from a second CDP-diacylglycerol to PG. It requires a divalent metal cation cofactor.

Reactions among these elements:
1. Dihydroxyacetone phosphate + NADH => Glycerol 3-phosphate + NAD; catalysed by Glycerol-3-phosphate dehydrogenase [NAD(+)], cytoplasmic (Gpd1)
2. Isododecanoyl-CoA + Glycerol 3-phosphate => Coenzyme A + LysoPA(i-12:0/0:0); catalysed by Glycerol-3-phosphate acyltransferase
3. LysoPA(i-12:0/0:0) + Anteisotridecanoyl-CoA => PA(i-12:0/a-13:0) + Coenzyme A; catalysed by 1-Acyl-sn-glycerol-3-phosphate acyltransferase epsilon
4. Cytidine triphosphate + PA(i-12:0/a-13:0) => Pyrophosphate + CDP-DG(i-12:0/a-13:0); catalysed by Phosphatidate cytidylyltransferase 2
5. CDP-DG(i-12:0/a-13:0) + Glycerol 3-phosphate => PGP(i-12:0/a-13:0) + Cytidine monophosphate; catalysed by CDP-diacylglycerol--glycerol-3-phosphate 3-phosphatidyltransferase, mitochondrial

Proteins:
Glycerol-3-phosphate dehydrogenase [NAD(+)], cytoplasmic (Gpd1, P13707); Glycerol-3-phosphate dehydrogenase [NAD(+)], cytoplasmic (Gpd1, Q5DTS5); 1-Acyl-sn-glycerol-3-phosphate acyltransferase epsilon (Agpat5, Q9D1E8); 1-acyl-sn-glycerol-3-phosphate acyltransferase epsilon (Agpat5, Q8CGN6); Phosphatidate cytidylyltransferase 2 (Cds2, Q99L43); Phosphatidate cytidylyltransferase 2 (Cds2, Q6NSU1); CDP-diacylglycerol--glycerol-3-phosphate 3-phosphatidyltransferase, mitochondrial (Pgs1, Q8BHF7); CDP-diacylglycerol--glycerol-3-phosphate 3-phosphatidyltransferase, mitochondrial (Pgs1, Q8R4R7); Phosphatidylglycerophosphatase and protein-tyrosine phosphatase 1 (Ptpmt1, Q66GT5); Phosphatidylglycerophosphatase and protein-tyrosine phosphatase 1 (Ptpmt1, Q9D622); Glycerol-3-phosphate acyltransferase; Cardiolipin synthase

Genes in the diagram:
Gpam, Crls1

Metabolites:
Anteisotridecanoyl-CoA; CDP-DG(i-12:0/a-13:0); CDP-DG(i-15:0/18:2(9Z,11Z)); Coenzyme A; Cytidine monophosphate; Cytidine triphosphate; Dihydroxyacetone phosphate; Glycerol 3-phosphate; Hydrogen Ion; Isododecanoyl-CoA; LysoPA(i-12:0/0:0); NAD; NADH; PA(i-12:0/a-13:0); PG(16:0/16:0); PGP(i-12:0/a-13:0); Phosphate; Pyrophosphate; Water

References:
PMID 3027100, PMID 3755721, PMID 3015943, PMID 1721057, PMID 16682971, PMID 16141072